Bacillus_thermoamylovorans (opencobra/cobratoolbox): Butanoate metabolism
Organism: Caldibacillus thermoamylovorans
8 reactions and 20 genes.

1. R R butanediol dehydrogenase, EC 1.1.1.4
   NAD+ + R R 2 3 Butanediol ⇌ H+ + NADH + (R)-Acetoin  (cytosol)
   Genes: g.239847.CDS.3445

2. acetoin dehydrogenase, EC 1.1.1.303
   NAD+ + (R)-Acetoin → H+ + NADH + Diacetyl  (cytosol)
   Genes: g.239847.CDS.3445

3. acetoin dehydrogenase complex
   NAD+ + CoA + (R)-Acetoin ⇌ H+ + NADH + Acetyl-CoA + acetaldehyde  (cytosol)
   Genes: g.239847.CDS.3129 and g.239847.CDS.3252 and g.239847.CDS.3158 and g.239847.CDS.3675

4. Hydroxymethylglutaryl-CoA lyase, EC 4.1.3.4
   Hydroxymethylglutaryl-CoA → Acetyl-CoA + acetoacetate  (cytosol)
   Genes: g.239847.CDS.3035

5. malate decarboxylating oxidoreductase (decarboxylating), EC 1.1.1.83
   NAD+ + D-Malate → NADH + CO2 + pyruvate  (cytosol)
   Genes: g.239847.CDS.2007 and g.239847.CDS.2007

6. acetoacetyl-CoA reductase reversible
   H+ + NADPH + Acetoacetyl-CoA → NADP+ + (S)-3-hydroxybutanoyl-CoA(4-)  (cytosol)
   Genes: (g.239847.CDS.3360 or g.239847.CDS.2040 or g.239847.CDS.242) or (g.239847.CDS.3360 or g.239847.CDS.2040 or g.239847.CDS.242)

7. acyl-CoA dehydrogenase (butanoyl-CoA), EC 1.3.1.44, 1.3.1.9, 1.3.99.2
   H+ + NADH + crotonoyl-CoA(4-) ⇌ NAD+ + Butanoyl-CoA  (cytosol)
   Genes: g.239847.CDS.2009 or g.239847.CDS.2565 or g.239847.CDS.2369 or g.239847.CDS.2452 or g.239847.CDS.3437 or g.239847.CDS.914 or g.239847.CDS.3426 or g.239847.CDS.1405 or g.239847.CDS.3558

8. acyl-CoA dehydrogenase (butanoyl-CoA)
   Butanoyl-CoA + FAD → crotonoyl-CoA(4-) + FADH2  (cytosol)
   Genes: g.239847.CDS.3014

Genes: g.239847.CDS.2009, g.239847.CDS.2565, g.239847.CDS.2369, g.239847.CDS.2452, g.239847.CDS.3437, g.239847.CDS.914, g.239847.CDS.3426, g.239847.CDS.1405, g.239847.CDS.3558, g.239847.CDS.3014, g.239847.CDS.3445, g.239847.CDS.3129, g.239847.CDS.3252, g.239847.CDS.3158, g.239847.CDS.3675, g.239847.CDS.3035, g.239847.CDS.2007, g.239847.CDS.3360, g.239847.CDS.2040, g.239847.CDS.242